Bifidobacterium shunt in Haemophilus parainfluenzae ATCC 33392
Subsystem of Generated by homology with MetaCyc database (JunGeng/Microbiota-D3), a genome-scale metabolic model of Haemophilus parainfluenzae ATCC 33392. It holds 10 reactions and 11 genes.

1. glyceraldehyde-3-phosphate dehydrogenase;NAD-dependent glyceraldehyde-3-phosphate dehydrogenase;NAD+-dependent glyceraldehyde-3-phosphate dehydrogenase;glyceraldehyde 3-phosphate dehydrogenase (GAPOXNPHOSPHN-RXN), EC 1.2.1.12
   D-glyceraldehyde 3-phosphate + NAD+ + phosphate <=> 3-phospho-D-glyceroyl-phosphate + NADH + H+  (system)
   Genes: gap [WP_005695620.1]

2. phosphoglycerate kinase;3-phosphoglycerate kinase (PHOSGLYPHOS-RXN), EC 2.7.2.3
   ATP + 3-phospho-D-glycerate <=> ADP + 3-phospho-D-glyceroyl-phosphate  (system)
   Genes: pgk [WP_005696971.1]

3. acetate kinase (ACETATEKIN-RXN), EC 2.7.2.1
   acetate + ATP <=> acetyl phosphate + ADP  (system)
   Genes: purT [WP_005694993.1] or I6H57_RS04435 [WP_005696205.1]

4. enolase;phosphoglycerate enolase;phosphopyruvate hydratase (2PGADEHYDRAT-RXN), EC 4.2.1.11
   2-phospho-D-glycerate <=> phosphoenolpyruvate + H2O  (system)
   Genes: eno [WP_005627703.1]

5. pyruvate kinase (PEPDEPHOS-RXN), EC 2.7.1.40
   ADP + phosphoenolpyruvate + H+ => ATP + pyruvate  (system)
   Genes: pyk [WP_032822712.1]

6. transketolase;sedoheptulose-7-phosphate:D-glyceraldehyde-3-phosphate glycoaldehyde transferase (1TRANSKETO-RXN), EC 2.2.1.1
   Sedoheptulose7-phosphate + D-glyceraldehyde 3-phosphate <=> ribose-5-phosphate + D-xylulose 5-phosphate  (system)
   Genes: tkt [WP_005695410.1]

7. ribose-5-phosphate isomerase;ribose-5-phosphate isomerase A;ribose 5-phosphate isomerase (RIB5PISOM-RXN), EC 5.3.1.6
   ribose-5-phosphate <=> D-ribulose 5-phosphate  (system)
   Genes: rpiA [WP_005695032.1]

8. ribulose-phosphate 3-epimerase;ribulose phosphate 3-epimerase;pentose-5-phosphate 3-epimerase (RIBULP3EPIM-RXN), EC 5.1.3.1
   D-ribulose 5-phosphate <=> D-xylulose 5-phosphate  (system)
   Genes: rpe [WP_005694798.1]

9. transaldolase (TRANSALDOL-RXN), EC 2.2.1.2
   Sedoheptulose7-phosphate + D-glyceraldehyde 3-phosphate <=> D-erythrose 4-phosphate + beta-D-fructofuranose 6-phosphate  (system)
   Genes: tal [WP_005694697.1]

10. phosphohexose isomerase;phosphoglucose isomerase;glucose-6-phosphate isomerase;Glucose-6-phosphate isomerase;glucose 6-phosphate isomerase (PGLUCISOM-RXN), EC 5.3.1.9
   D-glucose-6-phosphate <=> beta-D-fructofuranose 6-phosphate  (system)
   Genes: pgi [WP_005695942.1]